Degradation of aromatic compounds - Tarenaya hassleriana (spider flower)
KEGG pathway thj01220
Organism: Tarenaya hassleriana (spider flower) (Eukaryotes > Plants > Eudicots > Caper family)
The steps and any description are KEGG's general ones. This genome's genes are matched to them by orthology.
Class: Pathway map

Microorganisms are known to be capable of degrading diverse chemical substances including man-made chemicals in the environment that are mostly aromatic compounds. This diagram illustrates combination patterns of reaction modules for biodegradation of aromatic compounds, consisting of three main types of ring dihydroxylation modules, followed by meta- or ortho-cleavage modules, together with an optional preprocessing module for converting methyl group to carboxyl group on the aromatic ring.

Reactions
  trans-Cinnamate => 4-Coumarate. trans-Cinnamate + [Reduced NADPH---hemoprotein reductase] + Oxygen <=> 4-Coumarate + [Oxidized NADPH---hemoprotein reductase] + H2O (R02253, EC 1.14.14.91). Catalysed by trans-cinnamate 4-monooxygenase: 104800793, 104808912, 104815827.
  6-Hydroxyhexanoic acid => Adipate semialdehyde. 6-Hydroxyhexanoic acid + NADP+ <=> Adipate semialdehyde + NADPH + H+ (R05231, EC 1.1.1.2). Catalysed by alcohol dehydrogenase (NADP+): 104805608, 104806546, 104816649.
  1-Hydroxymethylnaphthalene => 1-Naphthaldehyde. 1-Hydroxymethylnaphthalene + NAD+ <=> 1-Naphthaldehyde + NADH + H+ (R06917, EC 1.1.1.1). Catalysed by S-(hydroxymethyl)glutathione dehydrogenase / alcohol dehydrogenase: 104806923, 104826054.
  (2-Naphthyl)methanol => 2-Naphthaldehyde. (2-Naphthyl)methanol + NAD+ <=> 2-Naphthaldehyde + NADH + H+ (R06927, EC 1.1.1.1). Catalysed by S-(hydroxymethyl)glutathione dehydrogenase / alcohol dehydrogenase: 104806923, 104826054.
  Cinnamoyl-CoA => p-Coumaroyl-CoA. Cinnamoyl-CoA + [Reduced NADPH---hemoprotein reductase] + Oxygen <=> p-Coumaroyl-CoA + [Oxidized NADPH---hemoprotein reductase] + H2O (R08815, EC 1.14.14.91). Catalysed by trans-cinnamate 4-monooxygenase: 104800793, 104808912, 104815827.
